Biosynthesis of nucleotide sugars - Anaerostipes hadrus
KEGG pathway bprl01250
Organism: Anaerostipes hadrus (Prokaryotes > Bacteria > Clostridia > Anaerostipes)
Genes are placed on KEGG's reference pathway by orthology. The organism may not use every step.
Class: Pathway map

UDP-MurNAc biosynthesis, Fru-6P => UDP-MurNAc (module M00995, complete in this genome)
(1) D-Fructose 6-phosphate => D-Glucosamine 6-phosphate. L-Glutamine + D-Fructose 6-phosphate <=> L-Glutamate + D-Glucosamine 6-phosphate (R00768, EC 2.6.1.16). Catalysed by glutamine---fructose-6-phosphate transaminase (isomerizing): CL2_10100.
(2) D-Glucosamine 6-phosphate => alpha-D-Glucosamine 1-phosphate. alpha-D-Glucosamine 1-phosphate <=> D-Glucosamine 6-phosphate (R02060, EC 5.4.2.10). Catalysed by phosphoglucosamine mutase: CL2_24590.
(3) alpha-D-Glucosamine 1-phosphate => N-Acetyl-alpha-D-glucosamine 1-phosphate. Acetyl-CoA + alpha-D-Glucosamine 1-phosphate <=> CoA + N-Acetyl-alpha-D-glucosamine 1-phosphate (R05332, EC 2.3.1.157). Catalysed by bifunctional UDP-N-acetylglucosamine pyrophosphorylase / glucosamine-1-phosphate N-acetyltransferase: CL2_11950.
(4) N-Acetyl-alpha-D-glucosamine 1-phosphate => UDP-N-acetyl-alpha-D-glucosamine. UTP + N-Acetyl-alpha-D-glucosamine 1-phosphate <=> Diphosphate + UDP-N-acetyl-alpha-D-glucosamine (R00416, EC 2.7.7.23). Catalysed by bifunctional UDP-N-acetylglucosamine pyrophosphorylase / glucosamine-1-phosphate N-acetyltransferase: CL2_11950.
(5) UDP-N-acetyl-alpha-D-glucosamine => UDP-N-acetyl-3-(1-carboxyvinyl)-D-glucosamine. Phosphoenolpyruvate + UDP-N-acetyl-alpha-D-glucosamine <=> UDP-N-acetyl-3-(1-carboxyvinyl)-D-glucosamine + Orthophosphate (R00660, EC 2.5.1.7). Catalysed by UDP-N-acetylglucosamine 1-carboxyvinyltransferase: CL2_01970.
(6) UDP-N-acetyl-3-(1-carboxyvinyl)-D-glucosamine => UDP-N-acetylmuramate. UDP-N-acetylmuramate + NAD+ <=> UDP-N-acetyl-3-(1-carboxyvinyl)-D-glucosamine + NADH + H+ (R03191, EC 1.3.1.98). Catalysed by UDP-N-acetylmuramate dehydrogenase: CL2_20900. Alternatively: UDP-N-acetylmuramate + NADP+ <=> UDP-N-acetyl-3-(1-carboxyvinyl)-D-glucosamine + NADPH + H+ (R03192, EC 1.3.1.98). Catalysed by UDP-N-acetylmuramate dehydrogenase: CL2_20900.

dTDP-L-Rha biosynthesis, Glc-1P => dTDP-L-Rha (module M00793, complete in this genome)
(1) D-Glucose 1-phosphate => dTDP-glucose. dTTP + D-Glucose 1-phosphate <=> Diphosphate + dTDP-glucose (R02328, EC 2.7.7.24). Catalysed by glucose-1-phosphate thymidylyltransferase: CL2_16910.
(2) dTDP-glucose => dTDP-4-oxo-6-deoxy-D-glucose. dTDP-glucose <=> dTDP-4-oxo-6-deoxy-D-glucose + H2O (R06513, EC 4.2.1.46). Catalysed by dTDP-glucose 4,6-dehydratase: CL2_16920.
(3) dTDP-4-oxo-6-deoxy-D-glucose <=> dTDP-4-dehydro-beta-L-rhamnose (R06514, EC 5.1.3.13). Catalysed by dTDP-4-dehydrorhamnose 3,5-epimerase: CL2_16900.
(4) dTDP-4-dehydro-beta-L-rhamnose => dTDP-L-rhamnose. dTDP-L-rhamnose + NADP+ <=> dTDP-4-dehydro-beta-L-rhamnose + NADPH + H+ (R02777, EC 1.1.1.133). Catalysed by dTDP-4-dehydrorhamnose reductase: CL2_16890.

UDP-Gal biosynthesis, Gal => UDP-Gal (module M00554, complete in this genome)
(1) alpha-D-Galactose => alpha-D-Galactose 1-phosphate. ATP + alpha-D-Galactose <=> ADP + alpha-D-Galactose 1-phosphate (R01092, EC 2.7.1.6). Catalysed by galactokinase: CL2_09520.
(2) alpha-D-Galactose 1-phosphate => UDP-alpha-D-galactose. UDP-glucose + alpha-D-Galactose 1-phosphate <=> D-Glucose 1-phosphate + UDP-alpha-D-galactose (R00955, EC 2.7.7.12). Catalysed by UDPglucose--hexose-1-phosphate uridylyltransferase: CL2_09540.

UDP-Galf biosynthesis, UDP-Glc => UDP-Galf (module M01004, complete in this genome)
(1) UDP-glucose <=> UDP-alpha-D-galactose (R00291, EC 5.1.3.2). Catalysed by UDP-glucose 4-epimerase: CL2_09550, CL2_24070.
(2) UDP-alpha-D-galactose <=> UDP-alpha-D-galactofuranose (R00505, EC 5.4.99.9). Catalysed by UDP-galactopyranose mutase: CL2_23810, CL2_24050.

UDP-Glc biosynthesis, Glc => UDP-Glc (module M00549, partly present)
(1) alpha-D-Glucose => alpha-D-Glucose 6-phosphate. ATP + alpha-D-Glucose <=> ADP + alpha-D-Glucose 6-phosphate (R01786, EC 2.7.1.2). Catalysed by glucokinase: CL2_19930, CL2_20890, CL2_25060.
(2) alpha-D-Glucose 6-phosphate => D-Glucose 1-phosphate. D-Glucose 1-phosphate <=> alpha-D-Glucose 6-phosphate (R00959, EC 5.4.2.2). Catalysed by phosphoglucomutase: CL2_20460.
(3) D-Glucose 1-phosphate => UDP-glucose. Reaction R00289. No gene is listed for this step.

Further reactions
D-Fructose 6-phosphate <=> D-Mannose 6-phosphate. D-Mannose 6-phosphate <=> D-Fructose 6-phosphate (R00772, EC 5.3.1.8). Catalysed by mannose-6-phosphate isomerase: CL2_18040.
D-Glucose 1-phosphate => ADP-glucose. ATP + D-Glucose 1-phosphate <=> Diphosphate + ADP-glucose (R00948, EC 2.7.7.27). Catalysed by glucose-1-phosphate adenylyltransferase: CL2_07840, CL2_07850.
alpha-D-Glucose 6-phosphate <=> D-Fructose 6-phosphate (R13199, EC 5.3.1.9). Catalysed by glucose-6-phosphate isomerase: CL2_20950.
UDP-L-arabinose <=> UDP-L-arabinofuranose (R09009, EC 5.4.99.9). Catalysed by UDP-galactopyranose mutase: CL2_23810, CL2_24050.
D-Fructose => D-Fructose 6-phosphate. ATP + D-Fructose <=> ADP + D-Fructose 6-phosphate (R00760, EC 2.7.1.4). Catalysed by fructokinase: CL2_16100.

Modules complete in this genome
UDP-Gal biosynthesis, Gal => UDP-Gal (M00554)
dTDP-L-Rha biosynthesis, Glc-1P => dTDP-L-Rha (M00793)
UDP-GlcNAc biosynthesis, prokaryotes, Fru-6P => UDP-GlcNAc (M00909)
UDP-MurNAc biosynthesis, Fru-6P => UDP-MurNAc (M00995)
UDP-Galf biosynthesis, UDP-Glc => UDP-Galf (M01004)
